One subsystem of AGORA2 Escherichia coli P0299438 2, a genome-scale metabolic model of Escherichia coli P0299438 2, version 2.01: 14 reactions and 14 genes.

1. 4-amino-5-hydroxymethyl-2-methylpyrimidine synthetase
   5-amino-1-(5-phospho-D-ribosyl)imidazole + H2O → 4-Amino-5-hydroxymethyl-2-methylpyrimidine + glycolaldehyde + 0.5 O2 + phosphate  (cytosol)
   Genes: ECP02994382_RS21205

2. hydroxymethylpyrimidine kinase (ATP), EC 2.7.1.49
   4-Amino-5-hydroxymethyl-2-methylpyrimidine + ATP → 4-Amino-2-methyl-5-phosphomethylpyrimidine + ADP + H+  (cytosol)
   Genes: ECP02994382_RS10995

3. phosphomethylpyrimidine kinase, EC 2.7.4.7
   4-Amino-2-methyl-5-phosphomethylpyrimidine + ATP → 2-Methyl-4-amino-5-hydroxymethylpyrimidine diphosphate + ADP  (cytosol)
   Genes: 1116152.3.2143_18.peg

4. thiamine-phosphate diphosphorylase, EC 2.5.1.3
   2-Methyl-4-amino-5-hydroxymethylpyrimidine diphosphate + 4-Methyl-5-(2-phosphoethyl)-thiazole + H+ → Diphosphate + Thiamin monophosphate  (cytosol)
   Genes: ECP02994382_RS21200

5. Thiamin Phosphatase, EC 3.1.3.1, 3.1.3.100, 3.1.3.2
   H2O + Thiamin monophosphate → phosphate + Thiamin  (cytosol)

6. thiamine kinase, EC 2.7.1.89
   ATP + Thiamin → ADP + H+ + Thiamin monophosphate  (cytosol)
   Genes: ECP02994382_RS04635

7. thiamine-phosphate kinase, EC 2.7.4.16
   ATP + Thiamin monophosphate → ADP + Thiamine diphosphate  (cytosol)
   Genes: ECP02994382_RS06345

8. Thiamine-phosphate diphosphorylase
   2-Methyl-4-amino-5-hydroxymethylpyrimidine diphosphate + 4-Methyl-5-[2-(phosphonooxy)ethyl]-1,3-thiazole-2-carboxylate + 2 H+ ⇌ CO2 + Diphosphate + Thiamin monophosphate  (cytosol)
   Genes: 1116152.3.4159_5.peg

9. 4-amino-2-methyl-5-phosphomethylpyrimidine synthetase
   5-amino-1-(5-phospho-D-ribosyl)imidazole + H2O + NAD+ → 4-Amino-2-methyl-5-phosphomethylpyrimidine + 2 Formate + 3 H+ + NADH  (cytosol)

10. 4-amino-2-methyl-5-phosphomethylpyrimidine synthetase
   5-amino-1-(5-phospho-D-ribosyl)imidazole + S-Adenosyl-L-methionine → 4-Amino-2-methyl-5-phosphomethylpyrimidine + carbon monoxide + 5-Deoxyadenosine + Formate + 2 H+ + L-methionine  (cytosol)
   Genes: 1116152.3.4160_16.peg

11. hydroxyethylthiazole kinase, EC 2.7.1.50
   4-Methyl-5-(2-hydroxyethyl)-thiazole + ATP → 4-Methyl-5-(2-phosphoethyl)-thiazole + ADP + H+  (cytosol)
   Genes: ECP02994382_RS11000

12. tRNA uracil 4-sulfurtransferase
   Adenylyl-[ThiS protein] + S-sulfanylcysteine-[IscS protein] + NADPH ⇌ AMP + HS-[IscS protein] + NADP+ + Thiocarboxy-[ThiS protein]  (cytosol)
   Genes: 1116152.3.1240_15.peg

13. Thiazole synthase
   1-deoxy-D-xylulose 5-phosphate + Iminoglycine + Thiocarboxy-[ThiS protein] ⇌ 2-[(2R,5Z)-2-Carboxy-4-methylthiazol-5(2H)-ylidene]ethyl phosphate + 2 H2O + H+ + [ThiS protein]  (cytosol)
   Genes: 1116152.3.4156.peg

14. thiazole phosphate synthesis
   ATP + L-cysteine + 1-deoxy-D-xylulose 5-phosphate + L-tyrosine → 4-Hydroxy-benzyl alcohol + 4-Methyl-5-(2-phosphoethyl)-thiazole + L-alanine + AMP + CO2 + H2O + H+ + Diphosphate  (cytosol)
   Genes: unknown gene and ECP02994382_RS21185 and unknown gene and ECP02994382_RS21195 and ECP02994382_RS21190 and unknown gene

Genes: ECP02994382_RS21205, 1116152.3.4160_16.peg, 1116152.3.4156.peg, ECP02994382_RS11000, ECP02994382_RS10995, 1116152.3.2143_18.peg, 1116152.3.1240_15.peg, ECP02994382_RS21185, ECP02994382_RS21195, ECP02994382_RS21190, ECP02994382_RS04635, ECP02994382_RS06345, ECP02994382_RS21200, 1116152.3.4159_5.peg

Subsystem: Thiamine metabolism